# Nitrogen cycle - Engelhardtia mirabilis
KEGG pathway pbap01310
Organism: Engelhardtia mirabilis (Prokaryotes > Bacteria > Planctomycetota > Engelhardtia)
Projected from a reference pathway through KEGG orthologs, so not all of it need apply to this organism.
Only part of this genome's gene assignments is listed here.
Class: Pathway map

This map is essentially the same as map00910 Nitrogen metabolism, but an emphasis here is how chemical compounds are transformed as a biogeochemical cycle and how different microorganisms are involved in specific transformation processes represented by KEGG module M numbers. They include: nitrogen fixation of converting atmospheric nitrogen to ammonia by diazotrophs, such as Rhizobium and Klebsiella, nitrification or oxidation of ammonia to nitrite and nitrate by denitrifying bacteria, such as Nitrosospira, denitrification or reduction of nitrate ultimately to molecular nitrogen by denitrifying bacteria, such as Pseudomonas, dissimilatory nitrate reduction from nitrate to ammonia by many bacteria including Enterobacteria, and annamox or anaerobic ammonium oxidation for conversion of nitrite and ammonium ion directly to molecular nitrogen by certain Planctomycetota. In the nitrogen cycle, eukaryotes are involved only in the energy-consuming assimilatory nitrate reduction. More details of organism groups responsible for each transformation step can be viewed from Taxonomy mapping.

Reactions:
Nitrous oxide => Nitrogen. Nitrogen + 2 Ferricytochrome c + H2O <=> Nitrous oxide + 2 Ferrocytochrome c + 2 H+ (R02804, EC 1.7.2.4). Catalysed by nitrous-oxide reductase: nosZ (Pla133_37140).
